# Triacylglycerol Degradation TG(22:1(13Z)/18:3(9Z,12Z,15Z)/18:3(6Z,9Z,12Z)) (SMP0014130, PW014994)

Organism: Arabidopsis thaliana
Category: Metabolite Pathway / Metabolic

## Description
In higher plants, the primary seed storage reserve is triacylglycerol rather than carbohydrates. Thus, triacylglycerol degradation is an important pathway from which plants obtain energy for growth. First, triacylglycerol lipase, an enzyme localized to the oil body (storage vacuole) membrane, catalyzes the conversion of a triglyceride into a 1,2-diglyceride. Second, the predicted enzyme diglyceride lipase (coloured orange in the image) is theorized to catalyze the conversion of a 1,2-diglyceride iinto a 2-acylglycerol. Third, a 2-acylglycerol is spontaneously converted into a 1-monoglyceride. Fourth, acylhydrolase catalyzes the conversion of a 1-monoglyceride into glycerol. Fifth, glycerol kinase catalyzes the conversion of glycerol into glycerol 3-phosphate. Sixth, glycerol-3-phosphate dehydrogenase (coloured dark green in the image), localized to the mitochondrial inner membrane, catalyzes the conversion of glycerol 3-phosphate into glycerone phosphate.

## Proteins
glycerol kinase (NHO1, Q9M8L4); acylhydrolase (DSEL, O49523); glycerol 3-phosphate transporter (?, Z0Z000); glycerol-3-phosphate dehydrogenase (SDP6, Q9SS48); diglyceride lipase (?, Z0Z000); triacylglycerol lipase (SDP1, Q9LZA6)

## Metabolites
Adenosine diphosphate; Adenosine triphosphate; Alpha-Linolenic acid; DG(22:1(13Z)/18:3(9Z,12Z,15Z)/0:0); Erucic acid; Gamma-Linolenic acid; Glycerol; Glycerol 3-phosphate; Glycerone phosphate; Hydrogen Ion; MG(0:0/18:3(9Z,12Z,15Z)/0:0); MG(18:3(9Z,12Z,15Z)/0:0/0:0); TG(22:1(13Z)/18:3(9Z,12Z,15Z)/18:3(6Z,9Z,12Z)); Water; an electron-transfer quinone; electron-transfer quinol

## Reactions and transport
1. Water + TG(22:1(13Z)/18:3(9Z,12Z,15Z)/18:3(6Z,9Z,12Z)) => Gamma-Linolenic acid + Hydrogen Ion + DG(22:1(13Z)/18:3(9Z,12Z,15Z)/0:0); enzyme: triacylglycerol lipase (SDP1); EC 3.1.1.3
2. Water + DG(22:1(13Z)/18:3(9Z,12Z,15Z)/0:0) => MG(0:0/18:3(9Z,12Z,15Z)/0:0) + Hydrogen Ion + Erucic acid; enzyme: diglyceride lipase (?); EC 3.1.1.34/3.1.1.79
3. MG(0:0/18:3(9Z,12Z,15Z)/0:0) => MG(18:3(9Z,12Z,15Z)/0:0/0:0); spontaneous
4. Water + MG(18:3(9Z,12Z,15Z)/0:0/0:0) => Glycerol + Alpha-Linolenic acid + Hydrogen Ion; enzyme: acylhydrolase (DSEL); EC 3.1.1.23
5. Glycerol + Adenosine triphosphate <=> Adenosine diphosphate + Hydrogen Ion + Glycerol 3-phosphate; enzyme: glycerol kinase (NHO1); EC 2.7.1.30
6. Transport: Glycerol 3-phosphate [Cytosol] => Glycerol 3-phosphate [Mitochondrial Inner Membrane]; transporter: glycerol 3-phosphate transporter (?)
7. Glycerol 3-phosphate + an electron-transfer quinone => Glycerone phosphate + electron-transfer quinol; enzyme: glycerol-3-phosphate dehydrogenase (SDP6); EC 1.1.5.3

## Linked pathways
diacylglycerol and triacylglycerol biosynthesis via TG(22:1(13Z)/18:3(9Z,12Z,15Z)/18:3(6Z,9Z,12Z))

## References
PMID 22303259, PMID 21477884, PMID 14756771, PMID 12586344, PMID 11130712, PMID 27862469, PMID 11130713